A KEGG organism pathway
Organism: Yersinia pseudotuberculosis MD67 (Prokaryotes > Bacteria > Enterobacteria > Yersinia)
Genes are placed on KEGG's reference pathway by orthology. The organism may not use every step.

Genes:
* holE (BZ21_1008): DNA polymerase III subunit theta [K02345; EC 2.7.7.7]
* dnaQ (BZ21_2271): DNA polymerase III, epsilon subunit [K02342; EC 2.7.7.7]
* BZ21_58: exonuclease family protein [K02342; EC 2.7.7.7]
* dnaE (BZ21_2301): DNA polymerase III subunit alpha [K02337; EC 2.7.7.7]
* dnaX (BZ21_235): DNA polymerase III, subunit gamma and tau [K02343; EC 2.7.7.7]
* holB (BZ21_1759): DNA polymerase III, delta' subunit [K02341; EC 2.7.7.7]
* holA (BZ21_351): DNA polymerase III, delta subunit [K02340; EC 2.7.7.7]
* holD (BZ21_3953): DNA polymerase III subunit psi [K02344; EC 2.7.7.7]
* BZ21_3907: DNA polymerase III chi subunit, HolC family protein [K02339; EC 2.7.7.7]
* dnaN (BZ21_3304): DNA polymerase III, beta subunit [K02338; EC 2.7.7.7]
* dnaB (BZ21_3745): replicative DNA helicase [K02314; EC 5.6.2.3]
* BZ21_755: hypothetical protein [K02314; EC 5.6.2.3]
* dnaG (BZ21_2699): DNA primase [K02316; EC 2.7.7.101]
* ssb (BZ21_3750): single-stranded DNA-binding protein [K03111]
* BZ21_2272: RNase H family protein [K03469; EC 3.1.26.4]
* rnhB (BZ21_2302): ribonuclease HII [K03470; EC 3.1.26.4]
* polA (BZ21_3361): DNA polymerase I [K02335; EC 2.7.7.7]
* ligA (BZ21_2016): DNA ligase, NAD-dependent [K01972; EC 6.5.1.2]
* BZ21_3381: NAD-dependent DNA ligase adenylation domain protein [K01972; EC 6.5.1.2]

The pathway described above: DNA replication - Yersinia pseudotuberculosis MD67
KEGG pathway ypu03030
Class: Genetic Information Processing > Replication and repair

A complex network of interacting proteins and enzymes is required for DNA replication. Generally, DNA replication follows a multistep enzymatic pathway. At the DNA replication fork, a DNA helicase (DnaB or MCM complex) precedes the DNA synthetic machinery and unwinds the duplex parental DNA in cooperation with the SSB or RPA. On the leading strand, replication occurs continuously in a 5 to 3 direction, whereas on the lagging strand, DNA replication occurs discontinuously by synthesis and joining of short Okazaki fragments. In prokaryotes, the leading strand replication apparatus consists of a DNA polymerase (pol III core), a sliding clamp (beta), and a clamp loader (gamma delta complex). The DNA primase (DnaG) is needed to form RNA primers. Normally, during replication of the lagging-strand DNA template, an RNA primer is removed either by an RNase H or by the 5 to 3 exonuclease activity of DNA pol I, and the DNA ligase joins the Okazaki fragments. In eukaryotes, three DNA polymerases (alpha, delta, and epsilon) have been identified. DNA primase forms a permanent complex with DNA polymerase alpha. PCNA and RFC function as a clamp and a clamp loader. FEN 1 and RNase H1 remove the RNA from the Okazaki fragments and DNA ligase I joins the DNA.
